# Microbial metabolism in diverse environments - Hymenobacter aerilatus (part 1 of 2)
KEGG pathway haei01120
Organism: Hymenobacter aerilatus (Prokaryotes > Bacteria > Bacteroidota > Hymenobacter)
Projected from a reference pathway through KEGG orthologs, so not all of it need apply to this organism.
Class: Pathway map

Pentose phosphate pathway (Pentose phosphate cycle) (module M00004, complete in this genome)
1) beta-D-Glucose 6-phosphate <=> D-Glucono-1,5-lactone 6-phosphate. beta-D-Glucose 6-phosphate + NADP+ <=> D-Glucono-1,5-lactone 6-phosphate + NADPH + H+ (R02736, EC 1.1.1.363, 1.1.1.49). Catalysed by glucose-6-phosphate 1-dehydrogenase: zwf (MUN82_13710). Alternatively: beta-D-Glucose 6-phosphate + NAD+ <=> D-Glucono-1,5-lactone 6-phosphate + NADH + H+ (R10907, EC 1.1.1.363). Catalysed by glucose-6-phosphate 1-dehydrogenase: zwf.
2) D-Glucono-1,5-lactone 6-phosphate <=> 6-Phospho-D-gluconate. D-Glucono-1,5-lactone 6-phosphate + H2O <=> 6-Phospho-D-gluconate (R02035, EC 3.1.1.31). Catalysed by 6-phosphogluconolactonase: pgl (MUN82_13705); 6-phosphogluconolactonase: MUN82_06595.
3) 6-Phospho-D-gluconate <=> D-Ribulose 5-phosphate. 6-Phospho-D-gluconate + NADP+ <=> D-Ribulose 5-phosphate + CO2 + NADPH + H+ (R01528, EC 1.1.1.44). Catalysed by 6-phosphogluconate dehydrogenase: gndA (MUN82_13715). Alternatively: 6-Phospho-D-gluconate + NAD+ <=> D-Ribulose 5-phosphate + CO2 + NADH + H+ (R10221, EC 1.1.1.343). Catalysed by 6-phosphogluconate dehydrogenase: gndA.
4) D-Ribulose 5-phosphate <=> D-Xylulose 5-phosphate (R01529, EC 5.1.3.1). Catalysed by ribulose-phosphate 3-epimerase: rpe (MUN82_07370).
5) From the product of step 3: D-Ribulose 5-phosphate <=> D-Ribose 5-phosphate. D-Ribose 5-phosphate <=> D-Ribulose 5-phosphate (R01056, EC 5.3.1.6). Catalysed by ribose 5-phosphate isomerase A: rpiA (MUN82_10440).
6) D-Ribose 5-phosphate + D-Xylulose 5-phosphate <=> Sedoheptulose 7-phosphate + D-Glyceraldehyde 3-phosphate. Sedoheptulose 7-phosphate + D-Glyceraldehyde 3-phosphate <=> D-Ribose 5-phosphate + D-Xylulose 5-phosphate (R01641, EC 2.2.1.1). Catalysed by transketolase: MUN82_04740, MUN82_04755, tkt (MUN82_05065).
7) Sedoheptulose 7-phosphate + D-Glyceraldehyde 3-phosphate <=> D-Erythrose 4-phosphate + D-Fructose 6-phosphate (R08575, EC 2.2.1.2). Catalysed by transaldolase / glucose-6-phosphate isomerase: MUN82_05060.
8) D-Erythrose 4-phosphate + D-Xylulose 5-phosphate <=> D-Fructose 6-phosphate + D-Glyceraldehyde 3-phosphate. D-Fructose 6-phosphate + D-Glyceraldehyde 3-phosphate <=> D-Erythrose 4-phosphate + D-Xylulose 5-phosphate (R01067, EC 2.2.1.1). Catalysed by transketolase: MUN82_04740, MUN82_04755, tkt.
9) D-Fructose 6-phosphate <=> alpha-D-Glucose 6-phosphate. alpha-D-Glucose 6-phosphate <=> D-Fructose 6-phosphate (R13199, EC 5.3.1.9). Catalysed by transaldolase / glucose-6-phosphate isomerase: MUN82_05060.
10) alpha-D-Glucose 6-phosphate <=> beta-D-Glucose 6-phosphate (R02739, EC 5.3.1.9). Catalysed by transaldolase / glucose-6-phosphate isomerase: MUN82_05060.

Formaldehyde assimilation, ribulose monophosphate pathway (module M00345, complete in this genome)
1) D-Ribulose 5-phosphate + Formaldehyde <=> D-arabino-Hex-3-ulose 6-phosphate (R05338, EC 4.1.2.43). Catalysed by 3-hexulose-6-phosphate synthase: MUN82_08095.
2) D-arabino-Hex-3-ulose 6-phosphate <=> D-Fructose 6-phosphate (R05339, EC 5.3.1.27). Catalysed by 6-phospho-3-hexuloisomerase: hxlB (MUN82_08090).
3) D-Fructose 6-phosphate <=> D-Fructose 1,6-bisphosphate. ATP + D-Fructose 6-phosphate <=> ADP + D-Fructose 1,6-bisphosphate (R00756, EC 2.7.1.11). Catalysed by 6-phosphofructokinase 1: pfkA (MUN82_04670).
4) D-Fructose 1,6-bisphosphate <=> D-Glyceraldehyde 3-phosphate. D-Fructose 1,6-bisphosphate <=> Glycerone phosphate + D-Glyceraldehyde 3-phosphate (R01068, EC 4.1.2.13). Catalysed by fructose-bisphosphate aldolase, class II: fbaA (MUN82_05690).

Phosphate acetyltransferase-acetate kinase pathway, acetyl-CoA => acetate (module M00579, complete in this genome)
1) Acetyl-CoA <=> Acetyl phosphate. Acetyl-CoA + Orthophosphate <=> CoA + Acetyl phosphate (R00230, EC 2.3.1.8). Catalysed by phosphate acetyltransferase: pta (MUN82_00100).
2) Acetyl phosphate <=> Acetate. ATP + Acetate <=> ADP + Acetyl phosphate (R00315, EC 2.7.2.1). Catalysed by acetate kinase: MUN82_00115.

Reductive pentose phosphate cycle (Calvin cycle) (module M00165, partly present)
1) CO2 + D-Ribulose 1,5-bisphosphate <=> 3-Phospho-D-glycerate. Reaction R00024. No gene is listed for this step.
2) 3-Phospho-D-glycerate <=> 3-Phospho-D-glyceroyl phosphate. ATP + 3-Phospho-D-glycerate <=> ADP + 3-Phospho-D-glyceroyl phosphate (R01512, EC 2.7.2.3). Catalysed by phosphoglycerate kinase: MUN82_12325.
3) 3-Phospho-D-glyceroyl phosphate <=> D-Glyceraldehyde 3-phosphate. D-Glyceraldehyde 3-phosphate + Orthophosphate + NAD+ <=> 3-Phospho-D-glyceroyl phosphate + NADH + H+ (R01061, EC 1.2.1.12). Catalysed by glyceraldehyde 3-phosphate dehydrogenase (phosphorylating): gap (MUN82_05190).
4) D-Glyceraldehyde 3-phosphate <=> Glycerone phosphate (R01015, EC 5.3.1.1). Catalysed by triosephosphate isomerase (TIM): tpiA (MUN82_15335).
5) D-Glyceraldehyde 3-phosphate + Glycerone phosphate <=> D-Fructose 1,6-bisphosphate. Reaction R01068 (fbaA), as in step 4 of module M00345.
6) D-Fructose 1,6-bisphosphate <=> D-Fructose 6-phosphate. D-Fructose 1,6-bisphosphate + H2O <=> D-Fructose 6-phosphate + Orthophosphate (R00762, EC 3.1.3.11). Catalysed by fructose-1,6-bisphosphatase I: fbp (MUN82_06075), fbp (MUN82_09255).
7) D-Fructose 6-phosphate + D-Glyceraldehyde 3-phosphate <=> D-Erythrose 4-phosphate + D-Xylulose 5-phosphate. Reaction R01067 (MUN82_04740, MUN82_04755, tkt), as in step 8 of module M00004.
8) D-Erythrose 4-phosphate + Glycerone phosphate <=> Sedoheptulose 1,7-bisphosphate. Sedoheptulose 1,7-bisphosphate <=> Glycerone phosphate + D-Erythrose 4-phosphate (R01829, EC 4.1.2.13). Catalysed by fructose-bisphosphate aldolase, class II: fbaA.
9) From the product of step 7: D-Erythrose 4-phosphate + D-Fructose 6-phosphate <=> Sedoheptulose 7-phosphate + D-Glyceraldehyde 3-phosphate. Reaction R08575 (MUN82_05060), as in step 7 of module M00004.
10) From the product of step 8: Sedoheptulose 1,7-bisphosphate <=> Sedoheptulose 7-phosphate. Reaction R01845. No gene is listed for this step.
11) Sedoheptulose 7-phosphate + D-Glyceraldehyde 3-phosphate <=> D-Ribose 5-phosphate + D-Xylulose 5-phosphate. Reaction R01641 (MUN82_04740, MUN82_04755, tkt), as in step 6 of module M00004.
12) D-Ribose 5-phosphate <=> D-Ribulose 5-phosphate. Reaction R01056 (rpiA), as in step 5 of module M00004.
13) From the product of step 11: D-Xylulose 5-phosphate <=> D-Ribulose 5-phosphate. Reaction R01529 (rpe), as in step 4 of module M00004.
14) D-Ribulose 5-phosphate <=> D-Ribulose 1,5-bisphosphate. Reaction R01523. No gene is listed for this step.

Reductive citrate cycle (Arnon-Buchanan cycle) (module M00173, partly present)
1) Acetyl-CoA <=> Pyruvate. Reaction R01196 or R10866. No gene is listed for this step.
2) Pyruvate <=> Phosphoenolpyruvate. Reaction R00199 or R00206. No gene is listed for this step.
3) Phosphoenolpyruvate <=> Oxaloacetate. Reaction R00345. No gene is listed for this step.
Alternative to steps 2-3: Pyruvate <=> Oxaloacetate. ATP + Pyruvate + HCO3- <=> ADP + Orthophosphate + Oxaloacetate (R00344, EC 6.4.1.1). Catalysed by pyruvate carboxylase: MUN82_11055.
4) Oxaloacetate <=> (S)-Malate. (S)-Malate + NAD+ <=> Oxaloacetate + NADH + H+ (R00342, EC 1.1.1.37). Catalysed by malate dehydrogenase: mdh (MUN82_13100).
5) (S)-Malate <=> Fumarate. (S)-Malate <=> Fumarate + H2O (R01082, EC 4.2.1.2). Catalysed by fumarate hydratase, class II: fumC (MUN82_18380).
6) Fumarate <=> Succinate. Quinone + Succinate <=> Hydroquinone + Fumarate (R02164, EC 1.3.5.1). Catalysed by succinate dehydrogenase flavoprotein subunit: MUN82_12625; succinate dehydrogenase iron-sulfur subunit: MUN82_12630; succinate dehydrogenase cytochrome b subunit: MUN82_12620.
7) Succinate <=> Succinyl-CoA. ATP + Succinate + CoA <=> ADP + Orthophosphate + Succinyl-CoA (R00405, EC 6.2.1.5). Catalysed by succinyl-CoA synthetase alpha subunit: sucD (MUN82_14185); succinyl-CoA synthetase beta subunit: sucC (MUN82_12395).
8) Succinyl-CoA <=> 2-Oxoglutarate. Reaction R01197. No gene is listed for this step.
9) 2-Oxoglutarate <=> Isocitrate. Isocitrate + NADP+ <=> 2-Oxoglutarate + CO2 + NADPH + H+ (R00267, EC 1.1.1.42). Catalysed by isocitrate dehydrogenase: icd (MUN82_14310).
10) Isocitrate <=> cis-Aconitate. Isocitrate <=> cis-Aconitate + H2O (R01900, EC 4.2.1.3). Catalysed by aconitate hydratase: MUN82_12550.
11) cis-Aconitate <=> Citrate. Citrate <=> cis-Aconitate + H2O (R01325, EC 4.2.1.3). Catalysed by aconitate hydratase: MUN82_12550.
12) Citrate <=> (3S)-Citryl-CoA. Reaction R01322. No gene is listed for this step.
13) (3S)-Citryl-CoA <=> Oxaloacetate + Acetyl-CoA. Reaction R00354. No gene is listed for this step.

Phenylacetate degradation, phenylaxetate => acetyl-CoA/succinyl-CoA (module M00878, partly present)
1) Phenylacetic acid <=> Phenylacetyl-CoA. Reaction R02539. No gene is listed for this step.
2) Phenylacetyl-CoA <=> 2-(1,2-Epoxy-1,2-dihydrophenyl)acetyl-CoA. Phenylacetyl-CoA + Oxygen + NADPH + H+ <=> 2-(1,2-Epoxy-1,2-dihydrophenyl)acetyl-CoA + H2O + NADP+ (R09838, EC 1.14.13.149). Catalysed by ring-1,2-phenylacetyl-CoA epoxidase subunit PaaA: paaA (MUN82_05675); ring-1,2-phenylacetyl-CoA epoxidase subunit PaaB: paaB (MUN82_05670); ring-1,2-phenylacetyl-CoA epoxidase subunit PaaC: paaC (MUN82_05665); ring-1,2-phenylacetyl-CoA epoxidase subunit PaaD: paaJ (MUN82_05660); ring-1,2-phenylacetyl-CoA epoxidase subunit PaaE: MUN82_04170, paaK (MUN82_05680).
3) 2-(1,2-Epoxy-1,2-dihydrophenyl)acetyl-CoA <=> 2-Oxepin-2(3H)-ylideneacetyl-CoA (R09837, EC 5.3.3.18). Catalysed by 2-(1,2-epoxy-1,2-dihydrophenyl)acetyl-CoA isomerase: MUN82_05655.
4) 2-Oxepin-2(3H)-ylideneacetyl-CoA <=> 3-Oxo-5,6-dehydrosuberyl-CoA semialdehyde. 2-Oxepin-2(3H)-ylideneacetyl-CoA + H2O <=> 3-Oxo-5,6-dehydrosuberyl-CoA semialdehyde (R09836, EC 3.3.2.12). Catalysed by oxepin-CoA hydrolase / 3-oxo-5,6-dehydrosuberyl-CoA semialdehyde dehydrogenase: paaZ (MUN82_05645).
5) 3-Oxo-5,6-dehydrosuberyl-CoA semialdehyde <=> 3-Oxo-5,6-dehydrosuberyl-CoA. 3-Oxo-5,6-dehydrosuberyl-CoA semialdehyde + NADP+ + H2O <=> 3-Oxo-5,6-dehydrosuberyl-CoA + NADPH + H+ (R09820, EC 1.2.1.91). Catalysed by oxepin-CoA hydrolase / 3-oxo-5,6-dehydrosuberyl-CoA semialdehyde dehydrogenase: paaZ.
6) 3-Oxo-5,6-dehydrosuberyl-CoA <=> 5-Carboxy-2-pentenoyl-CoA. 3-Oxo-5,6-dehydrosuberyl-CoA + CoA <=> 5-Carboxy-2-pentenoyl-CoA + Acetyl-CoA (R09839, EC 2.3.1.223). Catalysed by 2-(1,2-epoxy-1,2-dihydrophenyl)acetyl-CoA isomerase: MUN82_05655.
7) 5-Carboxy-2-pentenoyl-CoA <=> (3S)-3-Hydroxyadipyl-CoA. Reaction R06942. No gene is listed for this step.
8) (3S)-3-Hydroxyadipyl-CoA <=> 3-Oxoadipyl-CoA. (3S)-3-Hydroxyadipyl-CoA + NAD+ <=> 3-Oxoadipyl-CoA + NADH + H+ (R06941, EC 1.1.1.157). Catalysed by 3-hydroxybutyryl-CoA dehydrogenase: MUN82_05650, MUN82_07950.
9) 3-Oxoadipyl-CoA <=> Succinyl-CoA. Succinyl-CoA + Acetyl-CoA <=> CoA + 3-Oxoadipyl-CoA (R00829, EC 2.3.1.16). Catalysed by acetyl-CoA acyltransferase: MUN82_15465.

Galacturonate degradation, bacteria, galacturonate => pyruvate + glyceraldehyde-3P (module M00631, partly present)
1) D-Galacturonate <=> D-Tagaturonate (R01983, EC 5.3.1.12). Catalysed by glucuronate isomerase: uxaC (MUN82_06050).
2) D-Tagaturonate <=> D-Altronate. D-Altronate + NAD+ <=> D-Tagaturonate + NADH + H+ (R02555, EC 1.1.1.58). Catalysed by tagaturonate reductase: MUN82_06040.
3) D-Altronate <=> 2-Dehydro-3-deoxy-D-gluconate. Reaction R01540. No gene is listed for this step.
4) 2-Dehydro-3-deoxy-D-gluconate <=> 2-Dehydro-3-deoxy-6-phospho-D-gluconate. ATP + 2-Dehydro-3-deoxy-D-gluconate <=> ADP + 2-Dehydro-3-deoxy-6-phospho-D-gluconate (R01541, EC 2.7.1.45). Catalysed by 2-dehydro-3-deoxygluconokinase: MUN82_06055.
5) 2-Dehydro-3-deoxy-6-phospho-D-gluconate <=> Pyruvate + D-Glyceraldehyde 3-phosphate. 2-Dehydro-3-deoxy-6-phospho-D-gluconate <=> D-Glyceraldehyde 3-phosphate + Pyruvate (R05605, EC 4.1.2.14). Catalysed by 2-dehydro-3-deoxyphosphogluconate aldolase / (4S)-4-hydroxy-2-oxoglutarate aldolase: MUN82_06060.

Coenzyme M biosynthesis (module M00358, partly present)
1) Phosphoenolpyruvate <=> (2R)-O-Phospho-3-sulfolactate. (2R)-O-Phospho-3-sulfolactate <=> Sulfite + Phosphoenolpyruvate (R07476, EC 4.4.1.19). Catalysed by phosphosulfolactate synthase: MUN82_20420.
2) (2R)-O-Phospho-3-sulfolactate <=> (2R)-3-Sulfolactate. (2R)-O-Phospho-3-sulfolactate + H2O <=> (2R)-3-Sulfolactate + Orthophosphate (R05789, EC 3.1.3.71). Catalysed by 2-phosphosulfolactate phosphatase: MUN82_01045.
3) (2R)-3-Sulfolactate <=> 3-Sulfopyruvate. (2R)-3-Sulfolactate + NAD+ <=> 3-Sulfopyruvate + NADH + H+ (R07136, EC 1.1.1.337, 1.1.1.37). Catalysed by malate dehydrogenase: mdh; L-2-hydroxycarboxylate dehydrogenase (NAD+): MUN82_20995.
4) 3-Sulfopyruvate <=> Sulfoacetaldehyde. Reaction R05774. No gene is listed for this step.
5) Sulfoacetaldehyde <=> Coenzyme M. Reaction R09153. No gene is listed for this step.

Assimilatory sulfate reduction, sulfate => H2S (module M00176, partly present)
1) Sulfate <=> Adenylyl sulfate. ATP + Sulfate <=> Diphosphate + Adenylyl sulfate (R00529, EC 2.7.7.4). Catalysed by sulfate adenylyltransferase subunit 1: MUN82_15545; sulfate adenylyltransferase subunit 2: MUN82_15540.
2) Adenylyl sulfate <=> 3'-Phosphoadenylyl sulfate. Reaction R00509. No gene is listed for this step.
3) 3'-Phosphoadenylyl sulfate <=> Sulfite. Thioredoxin + 3'-Phosphoadenylyl sulfate <=> Thioredoxin disulfide + Sulfite + Adenosine 3',5'-bisphosphate (R02021, EC 1.8.4.8). Catalysed by phosphoadenosine phosphosulfate reductase: MUN82_15535.
4) Sulfite <=> Hydrogen sulfide. Hydrogen sulfide + 3 NADP+ + 3 H2O <=> Sulfite + 3 NADPH + 3 H+ (R00858, EC 1.8.1.2). Catalysed by sulfite reductase (NADPH) flavoprotein alpha-component: MUN82_15555; sulfite reductase (NADPH) hemoprotein beta-component: MUN82_15565.

Further reactions
Acetyl-CoA <=> Malonyl-CoA. ATP + Acetyl-CoA + HCO3- <=> ADP + Orthophosphate + Malonyl-CoA (R00742, EC 6.4.1.2). Catalysed by acetyl-CoA carboxylase, biotin carboxylase subunit: accC (MUN82_07500), accC (MUN82_09640); acetyl-CoA carboxylase carboxyl transferase subunit alpha: MUN82_06115; acetyl-CoA carboxylase carboxyl transferase subunit beta: accD (MUN82_00305); acetyl-CoA carboxylase biotin carboxyl carrier protein: accB (MUN82_09635).
Propanoyl-CoA <=> (S)-Methylmalonyl-CoA. ATP + Propanoyl-CoA + HCO3- <=> ADP + Orthophosphate + (S)-Methylmalonyl-CoA (R01859, EC 6.4.1.3). Catalysed by propionyl-CoA carboxylase beta subunit: MUN82_13285.
(S)-Methylmalonyl-CoA <=> (R)-Methylmalonyl-CoA. (R)-Methylmalonyl-CoA <=> (S)-Methylmalonyl-CoA (R02765, EC 5.1.99.1). Catalysed by methylmalonyl-CoA/ethylmalonyl-CoA epimerase: mce (MUN82_04100).
(R)-Methylmalonyl-CoA <=> Succinyl-CoA (R00833, EC 5.4.99.2). Catalysed by methylmalonyl-CoA mutase: scpA (MUN82_00870), MUN82_00875.
(S)-3-Hydroxybutanoyl-CoA <=> Acetoacetyl-CoA. (S)-3-Hydroxybutanoyl-CoA + NAD+ <=> Acetoacetyl-CoA + NADH + H+ (R01975, EC 1.1.1.35). Catalysed by 3-hydroxyacyl-CoA dehydrogenase: MUN82_15470.
Acetoacetyl-CoA <=> Acetyl-CoA. 2 Acetyl-CoA <=> CoA + Acetoacetyl-CoA (R00238, EC 2.3.1.16, 2.3.1.9). Catalysed by acetyl-CoA C-acetyltransferase: MUN82_10105; acetyl-CoA acyltransferase: MUN82_15465.
(2S)-Ethylmalonyl-CoA <=> (2R)-Ethylmalonyl-CoA (R09979, EC 5.1.99.1). Catalysed by methylmalonyl-CoA/ethylmalonyl-CoA epimerase: mce.
Oxaloacetate + Acetyl-CoA <=> Citrate. Citrate + CoA <=> Acetyl-CoA + H2O + Oxaloacetate (R00351, EC 2.3.3.1). Catalysed by citrate synthase: MUN82_08030.
Isocitrate <=> Oxalosuccinate. Isocitrate + NADP+ <=> Oxalosuccinate + NADPH + H+ (R01899, EC 1.1.1.42). Catalysed by isocitrate dehydrogenase: icd.
Oxalosuccinate <=> 2-Oxoglutarate. Oxalosuccinate <=> 2-Oxoglutarate + CO2 (R00268, EC 1.1.1.42). Catalysed by isocitrate dehydrogenase: icd.
2-Oxoglutarate <=> L-Glutamate. L-Glutamate + NADP+ + H2O <=> 2-Oxoglutarate + Ammonia + NADPH + H+ (R00248, EC 1.4.1.13, 1.4.1.3). Catalysed by glutamate dehydrogenase (NAD(P)+): MUN82_02595, MUN82_17675; glutamate synthase (NADPH) large chain: gltB (MUN82_10145); glutamate synthase (NADPH) small chain: MUN82_10150.
5-Oxopentanoate <=> Glutarate. 5-Oxopentanoate + NAD+ + H2O <=> Glutarate + NADH + H+ (R02401, EC 1.2.1.20). Catalysed by succinate-semialdehyde dehydrogenase / glutarate-semialdehyde dehydrogenase: MUN82_09475.
Glutaryl-CoA <=> Crotonoyl-CoA. Glutaryl-CoA + Electron-transferring flavoprotein <=> Crotonoyl-CoA + Reduced electron-transferring flavoprotein + CO2 (R02488, EC 1.3.8.6). Catalysed by glutaryl-CoA dehydrogenase: MUN82_21355.
L-2-Aminoadipate 6-semialdehyde <=> L-2-Aminoadipate (R13037). Catalysed by L-aminoadipate-semialdehyde dehydrogenase: MUN82_21075.
Glycine <=> L-Serine. 5,10-Methylenetetrahydrofolate + Glycine + H2O <=> Tetrahydrofolate + L-Serine (R00945, EC 2.1.2.1). Catalysed by glycine hydroxymethyltransferase: MUN82_17170.
2-Phospho-D-glycerate <=> Phosphoenolpyruvate. 2-Phospho-D-glycerate <=> Phosphoenolpyruvate + H2O (R00658, EC 4.2.1.11). Catalysed by enolase 1/2/3: eno (MUN82_20960).
Acetate <=> Acetyl-CoA. ATP + Acetate + CoA <=> AMP + Diphosphate + Acetyl-CoA (R00235, EC 6.2.1.1). Catalysed by acetyl-CoA synthetase: acs (MUN82_08460).
10-Formyltetrahydrofolate <=> 5,10-Methenyltetrahydrofolate. 5,10-Methenyltetrahydrofolate + H2O <=> 10-Formyltetrahydrofolate + H+ (R01655, EC 3.5.4.9). Catalysed by methylenetetrahydrofolate dehydrogenase (NADP+) / methenyltetrahydrofolate cyclohydrolase: MUN82_08055.
5,10-Methenyltetrahydrofolate <=> 5,10-Methylenetetrahydrofolate. 5,10-Methylenetetrahydrofolate + NADP+ <=> 5,10-Methenyltetrahydrofolate + NADPH (R01220, EC 1.5.1.5). Catalysed by methylenetetrahydrofolate dehydrogenase (NADP+) / methenyltetrahydrofolate cyclohydrolase: MUN82_08055.
5,10-Methylenetetrahydrofolate <=> 5-Methyltetrahydrofolate. 5-Methyltetrahydrofolate + NAD+ <=> 5,10-Methylenetetrahydrofolate + NADH + H+ (R07168, EC 1.5.1.54). Catalysed by methylenetetrahydrofolate reductase (NADH): metF (MUN82_16645).
Nicotinate <=> 6-Hydroxynicotinate. Nicotinate + H2O + 2 Ferricytochrome <=> 6-Hydroxynicotinate + 2 Ferrocytochrome + 2 H+ (R09473, EC 1.17.2.1). Catalysed by nicotinate dehydrogenase subunit A: MUN82_05770; nicotinate dehydrogenase subunit B: MUN82_05765.
L-Aspartate <=> 4-Phospho-L-aspartate. ATP + L-Aspartate <=> ADP + 4-Phospho-L-aspartate (R00480, EC 2.7.2.4). Catalysed by aspartate kinase: MUN82_01995, MUN82_09260; bifunctional aspartokinase / homoserine dehydrogenase 1: thrA (MUN82_17415).
4-Phospho-L-aspartate <=> L-Aspartate 4-semialdehyde. L-Aspartate 4-semialdehyde + Orthophosphate + NADP+ <=> 4-Phospho-L-aspartate + NADPH + H+ (R02291, EC 1.2.1.11). Catalysed by aspartate-semialdehyde dehydrogenase: MUN82_20280.
L-Ribulose 5-phosphate <=> D-Xylulose 5-phosphate (R05850, EC 5.1.3.4). Catalysed by L-ribulose-5-phosphate 4-epimerase: MUN82_12220.
(S)-Malate <=> Pyruvate + CO2. (S)-Malate + NADP+ <=> Pyruvate + CO2 + NADPH + H+ (R00216, EC 1.1.1.40). Catalysed by malate dehydrogenase (oxaloacetate-decarboxylating)(NADP+): MUN82_20095.
(S)-Malate <=> Oxaloacetate. (S)-Malate + Quinone <=> Oxaloacetate + Hydroquinone (R00361, EC 1.1.5.4). Catalysed by malate dehydrogenase (quinone): MUN82_03600.
Acetaldehyde <=> Acetate. Acetaldehyde + NADP+ + H2O <=> Acetate + NADPH + H+ (R00711, EC 1.2.1.-). Catalysed by aldehyde dehydrogenase: MUN82_14100.
Fumarate + Acetoacetate <=> 4-Fumarylacetoacetate. Acetoacetate + Fumarate <=> 4-Fumarylacetoacetate + H2O (R01364, EC 3.7.1.2). Catalysed by fumarylacetoacetase: MUN82_08445.
Pyruvate <=> Phosphoenolpyruvate. ATP + Pyruvate <=> ADP + Phosphoenolpyruvate (R00200, EC 2.7.1.40). Catalysed by pyruvate kinase: pyk (MUN82_13740).
Pyruvate <=> Acetyl-CoA. Pyruvate + CoA + NAD+ <=> Acetyl-CoA + CO2 + NADH + H+ (R00209, EC 1.2.1.104). Catalysed by pyruvate dehydrogenase E1 component subunit alpha: pdhA (MUN82_18085); pyruvate dehydrogenase E1 component subunit beta: MUN82_10225; dihydrolipoyl dehydrogenase: lpdA (MUN82_02160), lpdA (MUN82_18295); pyruvate dehydrogenase E2 component (dihydrolipoyllysine-residue acetyltransferase): MUN82_10750.
